One subsystem of Bacteroides_carvme_arul (Aruldoss-Immanuel/Community_model), a genome-scale metabolic model of an organism or community that the file does not name: 18 reactions and 22 genes.
The model file names no subsystems; reactions are grouped by the subsystem or pathway that their identifiers have in BiGG, VMH, KEGG or MetaCyc, so a group may be only a fragment of its pathway.

- Acetate + ATP ⇌ Acetyl phosphate + ADP in the cytosol. Acetate kinase (EC 2.7.2.1, 2.7.2.15), encoded by QMW86064_1.
- Acetyl-CoA + Phosphate ⇌ Acetyl phosphate + CoA in the cytosol. Phosphotransacetylase (EC 2.3.1.8), encoded by QMW84996_1 or QMW86063_1.
- Hydroxy ethyl Thiamin diphosphate + Lipoamide ⇌ S-Acetyldihydrolipoamide + Thiamine diphosphate in the cytosol. 2-alpha-Hydroxyethylthiamine diphosphate lipoamide, encoded by QMW87369_1.
- Acetate + ATP + CoA → Acetyl-CoA + AMP + Diphosphate in the cytosol. Acetyl-CoA synthetase (EC 6.2.1.1), encoded by QMW85352_1.
- Acetate + Succinyl-CoA ⇌ Acetyl-CoA + Succinate in the cytosol. Succinyl-CoA:acetate CoA transferase (EC 2.8.3.18), encoded by QMW85600_1.
- Ethanol + NAD+ ⇌ Acetaldehyde + H+ + NADH in the cytosol. Alcohol dehydrogenase (ethanol) (EC 1.1.1.1, 1.1.1.71), encoded by QMW89231_1.
- Acetol cytosol + H+ + NADPH → (S)-Propane-1,2-diol + NADP+ in the cytosol. Aldose reductase (acetol), encoded by QMW87988_1.
- ATP [cytosol] + H2O [cytosol] + Sodium [cytosol] → ADP [cytosol] + H+ [cytosol] + Sodium [extracellular space] + Phosphate [cytosol]. Sodium transport out via ABC system (EC 3.6.3.15, 3.6.3.7), encoded by QMW87950_1 or (QMW88289_1 and QMW88292_1 and QMW88293_1).
- H+ + Oxaloacetate → CO2 + Pyruvate in the cytosol. Oxaloacetate decarboxylase (EC 1.1.1.38, 1.1.1.40, 4.1.1.3), encoded by QMW88656_1.
- D-3-Amino-isobutanoate + Pyruvate ⇌ 2-Methyl-3-oxopropanoate + L-Alanine in the cytosol. D3AIBT, no gene assigned.
- D-Lactate + NAD+ ⇌ H+ + NADH + Pyruvate in the cytosol. D-lactate dehydrogenase (EC 1.1.1.28), encoded by QMW88551_1.
- CoA + Pyruvate → Acetyl-CoA + Formate in the cytosol. Pyruvate formate lyase (EC 2.3.1.54), encoded by QMW85381_1 or QMW85382_1 or QMW87038_1 or QMW87039_1 or (QMW85381_1 and QMW85382_1) or (QMW87038_1 and QMW87039_1).
- CoA + Flavodoxin (oxidized) - obsolete + H+ + Pyruvate → Acetyl-CoA + CO2 + Flavodoxin (reduced) - obsolete in the cytosol. Pyruvate flavodoxin oxidoreductase (EC 1.2.7.-, 1.2.7.1), encoded by QMW87563_1.
- H+ [cytosol] + 2 Sodium [cytosol] + Oxaloacetate [cytosol] → CO2 [cytosol] + 2 Sodium [periplasm] + Pyruvate [cytosol]. Oxaloacetate decarboxylase sodium pump, encoded by QMW88656_1.
- Reduced glutathione + Methylglyoxal → (R)-S-Lactoylglutathione in the cytosol. GLYCS_I, encoded by QMW88155_1.
- H2O + (R)-S-Lactoylglutathione → Reduced glutathione + H+ + L-Lactate in the cytosol. GLYCS_II, encoded by QMW88852_1.
- Reduced glutathione + H+ + Methylglyoxal → S-lactoyl-glutathione in the cytosol. MLG, encoded by QMW88556_1.
- H2O + S-lactoyl-glutathione → Reduced glutathione + 2 H+ + D-Lactate in the cytosol. SLGH, encoded by QMW88155_1.

Subsystem: Pyruvate metabolism